Tryptophan metabolism in an organism or community that the file does not name
Subsystem of Methanobrevibacter_SEED_model (itsamit/Type-2-diabetes), a genome-scale metabolic model of an organism or community that the file does not name. It holds 3 reactions and 2 genes.
The model file names no subsystems; reactions are grouped by the subsystem or pathway that their identifiers have in BiGG, VMH, KEGG or MetaCyc, so a group may be only a fragment of its pathway.

1. rxn03366 (rxn03366_c0), EC 1.2.1.-
   H2O + NADP + 5-(2'-Formylethyl)-4,6-dihydroxypicolinate <=> NADPH + 2 H+ + 5-(2'-Carboxyethyl)-4,6-dihydroxypicolinate  (cytosol_0)
   Genes: fig|6666666.858544.peg.831

2. rxn03365 (rxn03365_c0), EC 1.2.1.-
   H2O + NAD + 5-(2'-Formylethyl)-4,6-dihydroxypicolinate <=> NADH + 2 H+ + 5-(2'-Carboxyethyl)-4,6-dihydroxypicolinate  (cytosol_0)
   Genes: fig|6666666.858544.peg.831

3. Indole-3-acetamide amidohydrolase (rxn02222_c0), EC 3.5.1.4
   H2O + Indole-3-acetamide => NH3 + Indoleacetate  (cytosol_0)
   Genes: fig|6666666.858544.peg.502

Genes: fig|6666666.858544.peg.831, fig|6666666.858544.peg.502